Complex Alcohol Metabolism in an organism or community that the file does not name
Subsystem of GintestinalisAssemblageADH (maureencarey/paradigm), a genome-scale metabolic model of an organism or community that the file does not name. It holds 6 reactions and 2 genes.
The model file names no subsystems; reactions are grouped by the subsystem or pathway that their identifiers have in BiGG, VMH, KEGG or MetaCyc, so a group may be only a fragment of its pathway.

reaction | equation | compartment | EC | gene rule | PMID
Aldehyde dehydrogenase  isobutyl alcohol  NAD | 2 methylpropanal + H+ + Nicotinamide adenine dinucleotide - reduced → Isobutyl alcohol + Nicotinamide adenine dinucleotide | cytoplasm | 1.1.1.1 | DHA2_3593-t26_1-p1 | -
Aldehyde dehydrogenase  tryptophol  NAD | H+ + Indole 3 acetaldehyde + Nicotinamide adenine dinucleotide - reduced → Indole 3 ethanol + Nicotinamide adenine dinucleotide | cytoplasm | 1.1.1.190 | DHA2_3593-t26_1-p1 | -
Aldehyde dehydrogenase  2 methylbutanol  NAD | 2 methylbutyraldehyde + H+ + Nicotinamide adenine dinucleotide - reduced → 2 methyl 1 butanol + Nicotinamide adenine dinucleotide | cytoplasm | 1.1.1.1 | DHA2_3593-t26_1-p1 | -
Aldehyde dehydrogenase  2 methylbutanol  NADP | 2 methylbutyraldehyde + H+ + Nicotinamide adenine dinucleotide phosphate - reduced → 2 methyl 1 butanol + Nicotinamide adenine dinucleotide phosphate | cytoplasm | 1.1.1.2, 1.1.1.21 | DHA2_7260-t26_1-p1 | -
Aldehyde dehydrogenase  isoamyl alcohol  NAD | 3 Methylbutanal + H+ + Nicotinamide adenine dinucleotide - reduced → Isoamyl alcohol + Nicotinamide adenine dinucleotide | cytoplasm | 1.1.1.1, 1.1.1.265 | DHA2_3593-t26_1-p1 | -
Aldehyde dehydrogenase  2 phenylethanol  NAD | H+ + Nicotinamide adenine dinucleotide - reduced + Phenylacetaldehyde → 2 phenylethanol + Nicotinamide adenine dinucleotide | cytoplasm | 1.1.1.1, 1.1.1.90 | DHA2_3593-t26_1-p1 | -

Genes: DHA2_3593-t26_1-p1, DHA2_7260-t26_1-p1